Cardiolipin Biosynthesis CL(10:0/13:0/17:0/25:0) (SMP0598907)

Organism: Rattus norvegicus
Category: Metabolite Pathway / Metabolic
Propagated by homology from SMP0177072

Description:
Cardiolipin (CL) is an important component of the inner mitochondrial membrane where it constitutes about 20% of the total lipid composition. It is essential for the optimal function of numerous enzymes that are involved in mitochondrial energy metabolism (Wikipedia). Cardiolipin biosynthesis occurs mainly in the mitochondria, but there also exists an alternative synthesis route for CDP-diacylglycerol that takes place in the endoplasmic reticulum. This second route may supplement this pathway. All membrane-localized enzymes are coloured dark green in the image. First, dihydroxyacetone phosphate (or glycerone phosphate) from glycolysis is used by the cytosolic enzyme glycerol-3-phosphate dehydrogenase [NAD(+)] to synthesize sn-glycerol 3-phosphate. Second, the mitochondrial outer membrane enzyme glycerol-3-phosphate acyltransferase esterifies an acyl-group to the sn-1 position of sn-glycerol 3-phosphate to form 1-acyl-sn-glycerol 3-phosphate (lysophosphatidic acid or LPA). Third, the enzyme 1-acyl-sn-glycerol-3-phosphate acyltransferase converts LPA into phosphatidic acid (PA or 1,2-diacyl-sn-glycerol 3-phosphate) by esterifying an acyl-group to the sn-2 position of the glycerol backbone. PA is then transferred to the inner mitochondrial membrane to continue cardiolipin synthesis. Fourth, magnesium-dependent phosphatidate cytidylyltransferase catalyzes the conversion of PA into CDP-diacylglycerol. Fifth, CDP-diacylglycerol--glycerol-3-phosphate 3-phosphatidyltransferase synthesizes phosphatidylglycerophosphate (PGP). Sixth, phosphatidylglycerophosphatase and protein-tyrosine phosphatase dephosphorylates PGP to form phosphatidylglycerol (PG). Last, cardiolipin synthase catalyzes the synthesis of cardiolipin by transferring a phosphatidyl group from a second CDP-diacylglycerol to PG. It requires a divalent metal cation cofactor.

References:
PMID 15057822, PMID 22673903, PMID 15489334, PMID 15632090